One subsystem of Path2Models BMID000000142697, a genome-scale metabolic model of Xanthomonas oryzae pv. oryzicola BLS256: 9 reactions and 7 genes.
The model assigns no subsystems; reactions are grouped by the KEGG pathway of their KEGG reaction, so a group may be only a fragment of its pathway. Arrows are two-way because the pipeline did not curate directions.

- glycerone phosphate <=> D-glyceraldehyde 3-phosphate in the intracellular. D-glyceraldehyde-3-phosphate aldose-ketose-isomerase (EC 5.3.1.1), encoded by XOC_2940.
- H2O + 1D-myo-inositol 3-phosphate(2-) <=> myo-inositol + phosphate in the intracellular. 1D-myo-Inositol 3-phosphate phosphohydrolase (EC 3.1.3.25), encoded by XOC_2117.
- H2O + 1D-myo-inositol 4-phosphate(2-) <=> myo-inositol + phosphate in the intracellular. 1D-myo-Inositol 4-phosphate phosphohydrolase (EC 3.1.3.25), encoded by XOC_2117.
- H2O + 1D-myo-inositol 1-phosphate(2-) <=> myo-inositol + phosphate in the intracellular. 1D-myo-Inositol 1-phosphate phosphohydrolase (EC 3.1.3.25), encoded by XOC_2117.
- H2O + 1D-myo-inositol hexakisphosphate <=> 1D-myo-inositol 1,2,4,5,6-pentakisphosphate(10-) + phosphate in the intracellular. myo-Inositol-hexakisphosphate 3-phosphohydrolase (EC 3.1.3.62, 3.1.3.8), encoded by XOC_1947.
- H2O + 1D-myo-inositol hexakisphosphate <=> 1D-myo-inositol 1,2,3,5,6-pentakisphosphate(10-) + phosphate in the intracellular. myo-inositol-hexakisphosphate 4-phosphohydrolase (EC 3.1.3.26, 3.1.3.62), encoded by XOC_0877.
- H2O + a 1-phosphatidyl-1D-myo-inositol <=> 1,2-diacyl-sn-glycerol + 1D-myo-inositol 1-phosphate(2-) in the intracellular. 1-Phosphatidyl-D-myo-inositol inositolphosphohydrolase (EC 3.1.4.3, 4.6.1.13), encoded by XOC_1097 or XOC_3369.
- CoA + 3-oxopropanoate + NAD(+) <=> NADH(2-) + CO(2) + acetyl-CoA(4-) in the intracellular. 3-Oxopropanoate:NAD+ oxidoreductase (decarboxylating, CoA-acetylating) (EC 1.2.1.-, 1.2.1.18, 1.2.1.27), encoded by XOC_3196.
- CO(2) + acetyl-CoA(4-) + NADPH <=> CoA + 3-oxopropanoate + NADP(+) in the intracellular. 3-Oxopropanoate:NADP+ oxidoreductase (decarboxylating, CoA-acetylating) (EC 1.2.1.-, 1.2.1.18), encoded by XOC_3196.

Genes: XOC_2940, XOC_3196, XOC_2117, XOC_1947, XOC_0877, XOC_1097, XOC_3369

Subsystem: Inositol phosphate metabolism